One subsystem of Gut microbiome atlas model msp_0047, a genome-scale metabolic model of [Eubacterium] sp. CAG:115 (metagenomic species pangenome msp_0047): 10 reactions.
The model file names no subsystems; reactions are grouped by the subsystem or pathway that their identifiers have in BiGG, VMH, KEGG or MetaCyc, so a group may be only a fragment of its pathway.

reaction | equation | compartment | EC | gene rule | PMID
ATP:4-amino-5-hydroxymethyl-2-methylpyrimidine 5-phosphotransferase | ATP + Toxopyrimidine => ADP + 4-Amino-5-phosphomethyl-2-methylpyrimidine | cytosol | 2.7.1.49 | - | -
ATP:4-amino-2-methyl-5-phosphomethylpyrimidine phosphotransferase | ATP + 4-Amino-5-phosphomethyl-2-methylpyrimidine <=> ADP + 4-Amino-2-methyl-5-diphosphomethylpyrimidine | cytosol | 2.7.4.7 | - | -
2-Methyl-4-amino-5-hydroxymethylpyrimidine-diphosphate:4-methyl-5- | H+ + 4-Methyl-5--2-phosphoethyl-thiazole + 4-Amino-2-methyl-5-diphosphomethylpyrimidine <=> PPi + Thiamine phosphate | cytosol | 2.5.1.3 | - | -
thiamin phosphatase, extracellular | H2O + Thiamine phosphate => Phosphate + H+ + Thiamin | cytosol | 3.1.3.-, 3.1.3.2 | - | -
ATP:thiamin pyrophosphotransferase | ATP + Thiamin => AMP + TPP | cytosol | 2.7.6.2 | - | -
Thiamin diphosphate phosphohydrolase | H2O + TPP => Phosphate + H+ + Thiamine phosphate | cytosol | 3.6.1.15 | - | -
ATP:thiamin pyrophosphotransferase | ATP + TPP <=> ADP + Thiamin triphosphate | cytosol | 2.7.4.15, 2.7.6.2 | - | -
ATP:4-methyl-5-(2-hydroxyethyl)-thiazole 2-phosphotransferase | ATP + 4-Methyl-5--2-hydroxyethyl-thiazole => ADP + 4-Methyl-5--2-phosphoethyl-thiazole | cytosol | 2.7.1.50 | - | -
1-Deoxy-D-xylulose-5-phosphate pyruvate-lyase (carboxylating) | Pyruvate + H+ + Glyceraldehyde3-phosphate => CO2 + 1-deoxy-D-xylulose5-phosphate | cytosol | 2.2.1.7 | - | -
L-cysteine:[ThiI] sulfurtransferase | L-Cysteine + C15811 <=> L-Alanine + C15812 | cytosol | 2.8.1.7 | - | -

Subsystem: Thiamine metabolism